One subsystem of SRR9220442.asm1 (Gibbons-Lab/2021_microbiome_course_data), a genome-scale metabolic model of an organism or community that the file does not name: 3 reactions and 1 gene.
The model file names no subsystems; reactions are grouped by the subsystem or pathway that their identifiers have in BiGG, VMH, KEGG or MetaCyc, so a group may be only a fragment of its pathway.

- Flavin adenine dinucleotide reduced + Menaquinone 7 → Flavin adenine dinucleotide oxidized + Menaquinol 7 in the cytosol. FADH2 dehydrogenase (menaquinone 7 as acceptor), no gene assigned.
- Glyceraldehyde 3-phosphate + Nicotinamide adenine dinucleotide + Phosphate → 3-Phospho-D-glyceroyl phosphate + Nicotinamide adenine dinucleotide - reduced + H+ in the cytosol. Glyceraldehyde-3-phosphate dehydrogenase, encoded by k141_11_106.
- ATP + D-Ribulose → ADP + D-Ribulose 5-phosphate + H+ in the cytosol. D-ribulokinase (reversible), no gene assigned.

Subsystem: Energy Production and Conversion